One subsystem of SRR9205843.asm1 (Gibbons-Lab/2021_microbiome_course_data), a genome-scale metabolic model of an organism or community that the file does not name: 223 reactions and 84 genes (part 2 of 2).
The model file names no subsystems; reactions are grouped by the subsystem or pathway that their identifiers have in BiGG, VMH, KEGG or MetaCyc, so a group may be only a fragment of its pathway.

119. Ammonia transport out via proton antiport
   H+ [periplasm] + Ammonium [cytosol] -> H+ [cytosol] + Ammonium [periplasm]
   Genes: k141_160_283

120. Nitrate transport via ABC system (periplasm), EC 3.6.3.26
   ATP [cytosol] + H2O [cytosol] + Nitrate [periplasm] -> ADP [cytosol] + H+ [cytosol] + Nitrate [cytosol] + Phosphate [cytosol]
   Genes: k141_114_22 or k141_177_466 or k141_60_59
   Rhea 13181, 13182; MetaNetX MNXR101991

121. Nitrate transport in via proton symport (periplasm)
   H+ [periplasm] + Nitrate [periplasm] -> H+ [cytosol] + Nitrate [cytosol]
   Genes: k141_122_67
   MetaNetX MNXR101993

122. Phosphatidate transport via ABC system (n-C12:0, periplasm)
   ATP [cytosol] + H2O [cytosol] + 1,2-didodecanoyl-sn-glycerol 3-phosphate [cytosol] -> ADP [cytosol] + H+ [cytosol] + 1,2-didodecanoyl-sn-glycerol 3-phosphate [periplasm] + Phosphate [cytosol]
   Genes: k141_177_45
   MetaNetX MNXR102304

123. Phosphatidate transport via ABC system (n-C14:0, periplasm)
   ATP [cytosol] + H2O [cytosol] + 1,2-ditetradecanoyl-sn-glycerol 3-phosphate [cytosol] -> ADP [cytosol] + H+ [cytosol] + 1,2-ditetradecanoyl-sn-glycerol 3-phosphate [periplasm] + Phosphate [cytosol]
   Genes: k141_177_45
   MetaNetX MNXR102305

124. Phosphatidate transport via ABC system (n-C14:1, periplasm)
   ATP [cytosol] + H2O [cytosol] + 1,2-ditetradec-7-enoyl-sn-glycerol 3-phosphate [cytosol] -> ADP [cytosol] + H+ [cytosol] + 1,2-ditetradec-7-enoyl-sn-glycerol 3-phosphate [periplasm] + Phosphate [cytosol]
   Genes: k141_177_45
   MetaNetX MNXR102306

125. Phosphatidate transport via ABC system (n-C16:0, periplasm)
   ATP [cytosol] + H2O [cytosol] + 1,2-dihexadecanoyl-sn-glycerol 3-phosphate [cytosol] -> ADP [cytosol] + H+ [cytosol] + 1,2-dihexadecanoyl-sn-glycerol 3-phosphate [periplasm] + Phosphate [cytosol]
   Genes: k141_177_45
   MetaNetX MNXR102307

126. Phosphatidate transport via ABC system (n-C16:1, periplasm)
   ATP [cytosol] + H2O [cytosol] + 1,2-dihexadec-9-enoyl-sn-glycerol 3-phosphate [cytosol] -> ADP [cytosol] + H+ [cytosol] + 1,2-dihexadec-9-enoyl-sn-glycerol 3-phosphate [periplasm] + Phosphate [cytosol]
   Genes: k141_177_45
   MetaNetX MNXR102308

127. Phosphatidate transport via ABC system (n-C18:0, periplasm)
   ATP [cytosol] + H2O [cytosol] + 1,2-dioctadecanoyl-sn-glycerol 3-phosphate [cytosol] -> ADP [cytosol] + H+ [cytosol] + 1,2-dioctadecanoyl-sn-glycerol 3-phosphate [periplasm] + Phosphate [cytosol]
   Genes: k141_177_45
   MetaNetX MNXR102309

128. Phosphatidate transport via ABC system (n-C18:1, periplasm)
   ATP [cytosol] + H2O [cytosol] + 1,2-dioctadec-11-enoyl-sn-glycerol 3-phosphate [cytosol] -> ADP [cytosol] + H+ [cytosol] + 1,2-dioctadec-11-enoyl-sn-glycerol 3-phosphate [periplasm] + Phosphate [cytosol]
   Genes: k141_177_45
   MetaNetX MNXR102310

129. Phosphatidylethanolamine transport via ABC system (n-C12:0, periplasm)
   ATP [cytosol] + H2O [cytosol] + Phosphatidylethanolamine (didodecanoyl, n-C12:0) [cytosol] -> ADP [cytosol] + H+ [cytosol] + Phosphatidylethanolamine (didodecanoyl, n-C12:0) [periplasm] + Phosphate [cytosol]
   Genes: k141_177_45
   MetaNetX MNXR102441

130. Phosphatidylethanolamine transport via ABC system (n-C14:0, periplasm)
   ATP [cytosol] + H2O [cytosol] + Phosphatidylethanolamine (ditetradecanoyl, n-C14:0) [cytosol] -> ADP [cytosol] + H+ [cytosol] + Phosphatidylethanolamine (ditetradecanoyl, n-C14:0) [periplasm] + Phosphate [cytosol]
   Genes: k141_177_45
   MetaNetX MNXR102442

131. Phosphatidylethanolamine transport via ABC system (n-C14:1, periplasm)
   ATP [cytosol] + H2O [cytosol] + Phosphatidylethanolamine (ditetradec-7-enoyl, n-C14:1) [cytosol] -> ADP [cytosol] + H+ [cytosol] + Phosphatidylethanolamine (ditetradec-7-enoyl, n-C14:1) [periplasm] + Phosphate [cytosol]
   Genes: k141_177_45
   MetaNetX MNXR102443

132. Phosphatidylethanolamine transport via ABC system (n-C16:1, periplasm)
   ATP [cytosol] + H2O [cytosol] + Phosphatidylethanolamine (dihexadec-9enoyl, n-C16:1) [cytosol] -> ADP [cytosol] + H+ [cytosol] + Phosphatidylethanolamine (dihexadec-9enoyl, n-C16:1) [periplasm] + Phosphate [cytosol]
   Genes: k141_177_45
   MetaNetX MNXR102445

133. Phosphatidylethanolamine transport via ABC system (n-C18:0, periplasm)
   ATP [cytosol] + H2O [cytosol] + Phosphatidylethanolamine (dioctadecanoyl, n-C18:0) [cytosol] -> ADP [cytosol] + H+ [cytosol] + Phosphatidylethanolamine (dioctadecanoyl, n-C18:0) [periplasm] + Phosphate [cytosol]
   Genes: k141_177_45
   MetaNetX MNXR102450

134. Phosphatidylethanolamine transport via ABC system (n-C18:1, periplasm)
   ATP [cytosol] + H2O [cytosol] + Phosphatidylethanolamine (dioctadec-11-enoyl, n-C18:1) [cytosol] -> ADP [cytosol] + H+ [cytosol] + Phosphatidylethanolamine (dioctadec-11-enoyl, n-C18:1) [periplasm] + Phosphate [cytosol]
   Genes: k141_177_45
   MetaNetX MNXR102459

135. Phosphatidylglycerol transport via ABC system (n-C12:0, periplasm)
   ATP [cytosol] + H2O [cytosol] + Phosphatidylglycerol (didodecanoyl, n-C12:0) [cytosol] -> ADP [cytosol] + H+ [cytosol] + Phosphatidylglycerol (didodecanoyl, n-C12:0) [periplasm] + Phosphate [cytosol]
   Genes: k141_177_45
   MetaNetX MNXR102516

136. Phosphatidylglycerol transport via ABC system (n-C14:0, periplasm)
   ATP [cytosol] + H2O [cytosol] + Phosphatidylglycerol (ditetradecanoyl, n-C14:0) [cytosol] -> ADP [cytosol] + H+ [cytosol] + Phosphatidylglycerol (ditetradecanoyl, n-C14:0) [periplasm] + Phosphate [cytosol]
   Genes: k141_177_45
   MetaNetX MNXR102517

137. Phosphatidylglycerol transport via ABC system (n-C14:1, periplasm)
   ATP [cytosol] + H2O [cytosol] + Phosphatidylglycerol (ditetradec-7-enoyl, n-C14:1) [cytosol] -> ADP [cytosol] + H+ [cytosol] + Phosphatidylglycerol (ditetradec-7-enoyl, n-C14:1) [periplasm] + Phosphate [cytosol]
   Genes: k141_177_45
   MetaNetX MNXR102518

138. Phosphatidylglycerol transport via ABC system (n-C16:0, periplasm)
   ATP [cytosol] + H2O [cytosol] + Phosphatidylglycerol (dihexadecanoyl, n-C16:0) [cytosol] -> ADP [cytosol] + H+ [cytosol] + Phosphatidylglycerol (dihexadecanoyl, n-C16:0) [periplasm] + Phosphate [cytosol]
   Genes: k141_177_45
   MetaNetX MNXR102519

139. Phosphatidylglycerol transport via ABC system (n-C16:1, periplasm)
   ATP [cytosol] + H2O [cytosol] + Phosphatidylglycerol (dihexadec-9-enoyl, n-C16:1) [cytosol] -> ADP [cytosol] + H+ [cytosol] + Phosphatidylglycerol (dihexadec-9-enoyl, n-C16:1) [periplasm] + Phosphate [cytosol]
   Genes: k141_177_45
   MetaNetX MNXR102520

140. Phosphatidylglycerol transport via ABC system (n-C18:0, periplasm)
   ATP [cytosol] + H2O [cytosol] + Phosphatidylglycerol (dioctadecanoyl, n-C18:0) [cytosol] -> ADP [cytosol] + H+ [cytosol] + Phosphatidylglycerol (dioctadecanoyl, n-C18:0) [periplasm] + Phosphate [cytosol]
   Genes: k141_177_45
   MetaNetX MNXR102521

141. Phosphatidylglycerol transport via ABC system (n-C18:1, periplasm)
   ATP [cytosol] + H2O [cytosol] + Phosphatidylglycerol (dioctadec-11-enoyl, n-C18:1) [cytosol] -> ADP [cytosol] + H+ [cytosol] + Phosphatidylglycerol (dioctadec-11-enoyl, n-C18:1) [periplasm] + Phosphate [cytosol]
   Genes: k141_177_45
   MetaNetX MNXR102524

142. Phosphatidylglycerophosphate transport via ABC system (n-C12:0, periplasm)
   ATP [cytosol] + H2O [cytosol] + Phosphatidylglycerophosphate (didodecanoyl, n-C12:0) [cytosol] -> ADP [cytosol] + H+ [cytosol] + Phosphatidylglycerophosphate (didodecanoyl, n-C12:0) [periplasm] + Phosphate [cytosol]
   Genes: k141_177_45
   MetaNetX MNXR102550

143. Phosphatidylglycerophosphate transport via ABC system (n-C14:0, periplasm)
   ATP [cytosol] + H2O [cytosol] + Phosphatidylglycerophosphate (ditetradecanoyl, n-C14:0) [cytosol] -> ADP [cytosol] + H+ [cytosol] + Phosphatidylglycerophosphate (ditetradecanoyl, n-C14:0) [periplasm] + Phosphate [cytosol]
   Genes: k141_177_45
   MetaNetX MNXR102551

144. Phosphatidylglycerophosphate transport via ABC system (n-C14:1, periplasm)
   ATP [cytosol] + H2O [cytosol] + Phosphatidylglycerophosphate (ditetradec-7-enoyl, n-C14:1) [cytosol] -> ADP [cytosol] + H+ [cytosol] + Phosphatidylglycerophosphate (ditetradec-7-enoyl, n-C14:1) [periplasm] + Phosphate [cytosol]
   Genes: k141_177_45
   MetaNetX MNXR102552

145. Phosphatidylglycerophosphate transport via ABC system (n-C16:0, periplasm)
   ATP [cytosol] + H2O [cytosol] + Phosphatidylglycerophosphate (dihexadecanoyl, n-C16:0) [cytosol] -> ADP [cytosol] + H+ [cytosol] + Phosphatidylglycerophosphate (dihexadecanoyl, n-C16:0) [periplasm] + Phosphate [cytosol]
   Genes: k141_177_45
   MetaNetX MNXR102553

146. Phosphatidylglycerophosphate transport via ABC system (n-C16:1, periplasm)
   ATP [cytosol] + H2O [cytosol] + Phosphatidylglycerophosphate (dihexadec-9-enoyl, n-C16:1) [cytosol] -> ADP [cytosol] + H+ [cytosol] + Phosphatidylglycerophosphate (dihexadec-9-enoyl, n-C16:1) [periplasm] + Phosphate [cytosol]
   Genes: k141_177_45
   MetaNetX MNXR102554

147. Phosphatidylglycerophosphate transport via ABC system (n-C18:0, periplasm)
   ATP [cytosol] + H2O [cytosol] + Phosphatidylglycerophosphate (dioctadecanoyl, n-C18:0) [cytosol] -> ADP [cytosol] + H+ [cytosol] + Phosphatidylglycerophosphate (dioctadecanoyl, n-C18:0) [periplasm] + Phosphate [cytosol]
   Genes: k141_177_45
   MetaNetX MNXR102555

148. Phosphatidylglycerophosphate transport via ABC system (n-C18:1, periplasm)
   ATP [cytosol] + H2O [cytosol] + Phosphatidylglycerophosphate (dioctadec-11-enoyl, n-C18:1) [cytosol] -> ADP [cytosol] + H+ [cytosol] + Phosphatidylglycerophosphate (dioctadec-11-enoyl, n-C18:1) [periplasm] + Phosphate [cytosol]
   Genes: k141_177_45
   MetaNetX MNXR102558

149. Phosphate transport in via three Na+ symporter (periplasm)
   3 Sodium [periplasm] + Phosphate [periplasm] -> 3 Sodium [cytosol] + Phosphate [cytosol]
   Genes: k141_182_87
   MetaNetX MNXR102874

150. Inorganic diphosphatase (one proton translocation) (periplasm), EC 3.6.1.1
   H2O [cytosol] + Diphosphate [cytosol] -> H+ [periplasm] + 2 Phosphate [cytosol]
   Genes: k141_177_75
   Rhea 24576, 24577; KEGG R00004; MetaNetX MNXR100808

151. L-Prolinylglycine (Pro-Gly) transport via ABC system (periplasm)
   ATP [cytosol] + H2O [cytosol] + L-Prolinylglycine [periplasm] -> ADP [cytosol] + H+ [cytosol] + Phosphate [cytosol] + L-Prolinylglycine [cytosol]
   Genes: k141_114_22
   MetaNetX MNXR103190

152. L-proline transport via ABC system (periplasm)
   ATP [cytosol] + H2O [cytosol] + L-Proline [periplasm] -> ADP [cytosol] + H+ [cytosol] + Phosphate [cytosol] + L-Proline [cytosol]
   Genes: k141_139_85 or k141_182_61 or k141_73_136 or (k141_139_85 and k141_139_86)
   Rhea 29815, 29816; MetaNetX MNXR103210

153. Putrescine transport via ABC system (periplasm), EC 3.6.3.31
   ATP [cytosol] + H2O [cytosol] + Putrescine [periplasm] -> ADP [cytosol] + H+ [cytosol] + Phosphate [cytosol] + Putrescine [cytosol]
   Genes: k141_160_11 or k141_160_13 or (k141_160_11 and k141_160_12) or (k141_160_11 and k141_160_13) or (k141_160_13 and k141_60_59) or (k141_160_11 and k141_160_12 and k141_160_13) or (k141_160_12 and k141_160_13 and k141_177_69) or (k141_160_12 and k141_160_13 and k141_60_59)
   Rhea 29995, 29996; MetaNetX MNXR103338

154. P methyltoluene passive diffusion
   P-methyltoluene [periplasm] -> P-methyltoluene [cytosol]
   MetaNetX MNXR103388

155. R 3 Hydroxy acid transport diffusion C70   periplasm
   3 hydroxyheptanoic acid [periplasm] <-> 3 hydroxyheptanoic acid [cytosol]

156. R 3 Hydroxyphenyl acid transport diffusion C100   periplasm
   3 Hydroxy 10 phenyldecanoic acid [periplasm] <-> 3 Hydroxy 10 phenyldecanoic acid [cytosol]

157. R 3 Hydroxyphenyl acid transport diffusion C50   periplasm
   3 Hydroxy 5 phenylpentanoic acic [periplasm] <-> 3 Hydroxy 5 phenylpentanoic acic [cytosol]

158. R 3 Hydroxyphenyl acid transport diffusion C60   periplasm
   3 Hydroxy 6 phenylhexanoic acid [periplasm] <-> 3 Hydroxy 6 phenylhexanoic acid [cytosol]

159. R 3 Hydroxyphenyl acid transport diffusion C70   periplasm
   3 Hydroxy 7 phenylheptanoic acid [periplasm] <-> 3 Hydroxy 7 phenylheptanoic acid [cytosol]

160. R 3 Hydroxyphenyl acid transport diffusion C80   periplasm
   3 Hydroxy 8 phenyloctanoic acid [periplasm] <-> 3 Hydroxy 8 phenyloctanoic acid [cytosol]

161. R 3 Hydroxyphenyl acid transport diffusion C90   periplasm
   3 Hydroxy 9 phenylnonanoic acid [periplasm] <-> 3 Hydroxy 9 phenylnonanoic acid [cytosol]

162. D-ribose transport via ABC system (periplasm), EC 3.6.3.17
   ATP [cytosol] + H2O [cytosol] + D-Ribose [periplasm] -> ADP [cytosol] + H+ [cytosol] + Phosphate [cytosol] + D-Ribose [cytosol]
   Genes: k141_100_93 or k141_160_157
   Rhea 29903, 29904; MetaNetX MNXR104034

163. L-rhamnose transport via proton symport (periplasm)
   H+ [periplasm] + L-Rhamnose [periplasm] -> H+ [cytosol] + L-Rhamnose [cytosol]
   Genes: k141_177_416
   Rhea 29947, 29948; MetaNetX MNXR104041

164. Salmochelin S4 transport via ABC system periplasm
   ATP [cytosol] + H2O [cytosol] + Salmochelin-S4 [cytosol] -> ADP [cytosol] + H+ [cytosol] + Phosphate [cytosol] + Salmochelin-S4 [periplasm]
   Genes: k141_177_45
   MetaNetX MNXR104260

165. Sulfite transport via ABC system (periplasm)
   ATP [cytosol] + H2O [cytosol] + Sulfite [periplasm] -> ADP [cytosol] + H+ [cytosol] + Phosphate [cytosol] + Sulfite [cytosol]
   Genes: k141_122_320 or k141_60_59
   MetaNetX MNXR104458

166. Sulfate transport via sodium symport
   Sodium [periplasm] + Sulfate [periplasm] -> Sodium [cytosol] + Sulfate [cytosol]
   Genes: k141_160_93

167. Sucrose transport via PEP:Pyr  (periplasm)
   Phosphoenolpyruvate [cytosol] + Sucrose [periplasm] -> Pyruvate [cytosol] + Sucrose 6-phosphate [cytosol]
   Genes: k141_160_254
   MetaNetX MNXR104643

168. D-tartrate transport via proton symport (3 H) (periplasm)
   3 H+ [periplasm] + D-tartrate [periplasm] -> 3 H+ [cytosol] + D-tartrate [cytosol]
   Genes: k141_18_411
   MetaNetX MNXR104725

169. Thymidine transport in via proton symport (periplasm)
   H+ [periplasm] + Thymidine [periplasm] -> H+ [cytosol] + Thymidine [cytosol]
   Genes: k141_187_7
   Rhea 29955, 29956; MetaNetX MNXR104818

170. L-threonine transport via ABC system (periplasm)
   ATP [cytosol] + H2O [cytosol] + L-Threonine [periplasm] -> ADP [cytosol] + H+ [cytosol] + Phosphate [cytosol] + L-Threonine [cytosol]
   Genes: k141_122_322 or (k141_122_322 and k141_160_157)
   MetaNetX MNXR104849

171. Trinitrotoluene transport via diffusion  periplasm to cytosol  irreversible
   2 4 6 Trinitrotoluene [periplasm] -> 2 4 6 Trinitrotoluene [cytosol]

172. Toluene transport via diffusion
   Toluene [periplasm] -> Toluene [cytosol]
   MetaNetX MNXR104917

173. Trehalose transport via PEP:Pyr PTS (periplasm), EC 2.7.1.69
   Phosphoenolpyruvate [cytosol] + Trehalose [periplasm] -> Pyruvate [cytosol] + Alpha,alpha'-Trehalose 6-phosphate [cytosol]
   Genes: k141_160_254
   MetaNetX MNXR104931

174. Tetracycline transport
   H+ [periplasm] + Tetracycline [periplasm] -> H+ [cytosol] + Tetracycline [cytosol]

175. Uracil transport in via proton symport (periplasm)
   H+ [periplasm] + Uracil [periplasm] -> H+ [cytosol] + Uracil [cytosol]
   Genes: k141_160_284 or k141_49_64
   Rhea 29239, 29240; MetaNetX MNXR105148

176. Urea transport via facilitate diffusion (periplasm)
   Urea [periplasm] <-> Urea [cytosol]
   Genes: k141_234_34
   Rhea 32799, 32800; MetaNetX MNXR105156

177. Uridine transport in via proton symport (periplasm)
   H+ [periplasm] + Uridine [periplasm] -> H+ [cytosol] + Uridine [cytosol]
   Genes: k141_187_7
   Rhea 29951, 29952; MetaNetX MNXR105166

178. L-valine transport via ABC system (periplasm)
   ATP [cytosol] + H2O [cytosol] + L-Valine [periplasm] -> ADP [cytosol] + H+ [cytosol] + Phosphate [cytosol] + L-Valine [cytosol]
   Genes: k141_122_322 or k141_182_61 or k141_214_82 or (k141_122_322 and k141_160_157) or (k141_122_322 and k141_73_136)
   Rhea 29803, 29804; MetaNetX MNXR105187

179. Xanthine transport in via proton symport (periplasm)
   H+ [periplasm] + Xanthine [periplasm] -> H+ [cytosol] + Xanthine [cytosol]
   Genes: k141_160_284 or k141_49_64
   Rhea 29663, 29664; MetaNetX MNXR105227

180. Xanthosine transport via proton symport (periplasm)
   H+ [periplasm] + Xanthosine [periplasm] -> H+ [cytosol] + Xanthosine [cytosol]
   Genes: k141_187_7
   Rhea 28939, 28940; MetaNetX MNXR105246

181. D-xylose transport in via proton symport (periplasm)
   H+ [periplasm] + D-Xylose [periplasm] -> H+ [cytosol] + D-Xylose [cytosol]
   Genes: k141_114_145 or k141_169_111 or k141_18_165
   Rhea 28959, 28960; MetaNetX MNXR105271

182. 4-hydroxybenzoate transport out via antiporter
   4-Hydroxybenzoate [cytosol] + H+ [periplasm] -> 4-Hydroxybenzoate [periplasm] + H+ [cytosol]
   Genes: k141_18_371

183. UHBZ1t LPAREN pp RPAREN
   4-Hydroxybenzoate [periplasm] + H+ [periplasm] -> 4-Hydroxybenzoate [cytosol] + H+ [cytosol]
   MetaNetX MNXR105109

184. Autoinducer-2 ABC transporter
   ATP [cytosol] + H2O [cytosol] + (2R,4S)-2-methyl-2,3,3,4-tetrahydroxytetrahydrofuran [periplasm] -> ADP [cytosol] + H+ [cytosol] + (2R,4S)-2-methyl-2,3,3,4-tetrahydroxytetrahydrofuran [cytosol] + Phosphate [cytosol]
   Genes: k141_160_157

185. Quorum signal AI-2 exporter
   (2R,4S)-2-methyl-2,3,3,4-tetrahydroxytetrahydrofuran [cytosol] -> (2R,4S)-2-methyl-2,3,3,4-tetrahydroxytetrahydrofuran [periplasm]

186. L-arabinose transport via proton symport (periplasm)
   L-Arabinose [periplasm] + H+ [periplasm] -> L-Arabinose [cytosol] + H+ [cytosol]
   Genes: k141_169_111 or k141_73_99
   MetaNetX MNXR95936

187. L-arabinose transport via proton antiport (periplasm)
   L-Arabinose [cytosol] + H+ [periplasm] -> L-Arabinose [periplasm] + H+ [cytosol]
   Genes: k141_171_20
   MetaNetX MNXR95937

188. Arsenate reversible transport via symport (periplasm)
   Arsenate [periplasm] + H+ [periplasm] -> Arsenate [cytosol] + H+ [cytosol]
   Genes: k141_92_46
   MetaNetX MNXR96074

189. Arsenate transporter via sodium antiport (periplasm)
   Arsenate [cytosol] + Sodium [periplasm] -> Arsenate [periplasm] + Sodium [cytosol]
   MetaNetX MNXR96075

190. Lysine/Cadaverine antiporter (periplasm)
   1,5-Diaminopentane [cytosol] + H+ [periplasm] + L-Lysine [periplasm] -> 1,5-Diaminopentane [periplasm] + H+ [cytosol] + L-Lysine [cytosol]
   MetaNetX MNXR96445

191. L-lysine transport out via proton antiport (cytoplasm to periplasm)
   H+ [periplasm] + L-Lysine [cytosol] -> H+ [cytosol] + L-Lysine [periplasm]
   Genes: k141_160_329
   MetaNetX MNXR101267

192. Cadmium (Cd+2) transport out via proton antiport (periplasm)
   Cadmium [cytosol] + H+ [periplasm] + Potassium [periplasm] -> Cadmium [periplasm] + H+ [cytosol] + Potassium [cytosol]
   Genes: k141_122_172 or (k141_100_95 and k141_160_278)
   MetaNetX MNXR96498

193. Ammonium transport out via K+ antiport (periplasm)
   Potassium [cytosol] + Ammonium [periplasm] -> Potassium [periplasm] + Ammonium [cytosol]
   Genes: k141_160_100
   MetaNetX MNXR101952

194. Cobalt transport out via proton antiporter (periplasm)
   Co2+ [cytosol] + H+ [periplasm] + Potassium [periplasm] -> Co2+ [periplasm] + H+ [cytosol] + Potassium [cytosol]
   Genes: k141_122_172 or (k141_100_95 and k141_160_278)
   MetaNetX MNXR96822

195. Iron(II) transport out via antiport (periplasm)
   Fe2+ [cytosol] + H+ [periplasm] + Potassium [periplasm] -> Fe2+ [periplasm] + H+ [cytosol] + Potassium [cytosol]
   Genes: k141_122_172 or (k141_100_95 and k141_160_278)
   MetaNetX MNXR99507

196. Iron (II) transport via ABC system (GTP) (periplasm)
   Fe2+ [periplasm] + GTP [cytosol] + H2O [cytosol] -> Fe2+ [cytosol] + GDP [cytosol] + H+ [cytosol] + Phosphate [cytosol]
   Genes: k141_214_148
   MetaNetX MNXR99502

197. H+/K+ gastric/non-gastric P-ATPase and ABC ATPase (periplasm), EC 3.6.3.10, 3.6.3.12
   ATP [cytosol] + H2O [cytosol] + Potassium [periplasm] -> ADP [cytosol] + H+ [periplasm] + Potassium [cytosol] + Phosphate [cytosol]
   Genes: k141_195_15 and k141_195_16 and k141_195_17
   Rhea 16777, 16778; MetaNetX MNXR100657

198. Nickel transport out via antiport (periplasm)
   H+ [periplasm] + Potassium [periplasm] + Nickel [cytosol] -> H+ [cytosol] + Potassium [cytosol] + Nickel [periplasm]
   Genes: k141_122_172 or (k141_100_95 and k141_160_278)
   MetaNetX MNXR101957

199. Zinc transport out via antiport (periplasm)
   H+ [periplasm] + Potassium [periplasm] + Zinc [cytosol] -> H+ [cytosol] + Potassium [cytosol] + Zinc [periplasm]
   Genes: k141_122_172 or (k141_100_95 and k141_160_278)
   MetaNetX MNXR105279

200. D-carnitine transport via ABC system (periplasm)
   ATP [cytosol] + D-Carnitine [periplasm] + H2O [cytosol] -> ADP [cytosol] + D-Carnitine [cytosol] + H+ [cytosol] + Phosphate [cytosol]
   Genes: k141_139_85 and k141_139_86
   MetaNetX MNXR96902

201. L-carnitine/D-carnitine antiporter (periplasm)
   D-Carnitine [cytosol] + L-Carnitine [periplasm] -> D-Carnitine [periplasm] + L-Carnitine [cytosol]
   MetaNetX MNXR96909

202. Chromate transport via ABC system (periplasm)
   ATP [cytosol] + Chromate [periplasm] + H2O [cytosol] -> ADP [cytosol] + Chromate [cytosol] + H+ [cytosol] + Phosphate [cytosol]
   Genes: k141_122_320 or k141_60_59
   MetaNetX MNXR96912

203. Chromate transport out via proton antiport (cytoplasm to periplasm)
   Chromate [cytosol] + H+ [periplasm] -> Chromate [periplasm] + H+ [cytosol]
   Genes: k141_18_361 and k141_214_10
   MetaNetX MNXR96913

204. L-cysteine export via ABC system (cytoplasm to periplasm), EC 3.6.3.21
   ATP [cytosol] + L-Cysteine [cytosol] + H2O [cytosol] -> ADP [cytosol] + L-Cysteine [periplasm] + H+ [cytosol] + Phosphate [cytosol]
   Genes: k141_160_61 or k141_45_19
   Rhea 29783, 29784; MetaNetX MNXR97026

205. L-cysteine uptake via ABC system (periplasm), EC 3.6.3.21
   ATP [cytosol] + L-Cysteine [periplasm] + H2O [cytosol] -> ADP [cytosol] + L-Cysteine [cytosol] + H+ [cytosol] + Phosphate [cytosol]
   Genes: k141_177_69
   Rhea 29783, 29784; MetaNetX MNXR97025

206. D-arabinose transport via proton symport (periplasm)
   D Arabinose [periplasm] + H+ [periplasm] -> D Arabinose [cytosol] + H+ [cytosol]
   Genes: k141_169_111 or k141_73_99
   MetaNetX MNXR97148

207. D-arabinose transport via proton antiport (periplasm)
   D Arabinose [cytosol] + H+ [periplasm] -> D Arabinose [periplasm] + H+ [cytosol]
   Genes: k141_171_20
   MetaNetX MNXR97149

208. Glycine betaine transport via ABC system (periplasm)
   ATP [cytosol] + Glycine betaine [periplasm] + H2O [cytosol] -> ADP [cytosol] + Glycine betaine [cytosol] + H+ [cytosol] + Phosphate [cytosol]
   Genes: k141_139_85 or (k141_139_85 and k141_139_86) or (k141_139_85 and k141_139_86 and k141_139_87)
   Rhea 32783, 32784; MetaNetX MNXR100314

209. Glycine betaine transport via proton antiport (periplasm)
   Glycine betaine [cytosol] + H+ [periplasm] -> Glycine betaine [periplasm] + H+ [cytosol]

210. Glycine transport in via sodium symport (periplasm)
   Glycine [periplasm] + Sodium [periplasm] -> Glycine [cytosol] + Sodium [cytosol]
   Genes: k141_49_61
   MetaNetX MNXR100351

211. Glycine transport via facillitated diffusion
   Glycine [cytosol] <-> Glycine [periplasm]
   Genes: k141_234_34

212. Guanosine transport in via proton symport (periplasm)
   Guanosine [periplasm] + H+ [periplasm] -> Guanosine [cytosol] + H+ [cytosol]
   Genes: k141_187_7
   MetaNetX MNXR100434

213. Guanosine transport out via proton antiport (periplasm)
   Guanosine [cytosol] + H+ [periplasm] -> Guanosine [periplasm] + H+ [cytosol]
   Genes: k141_156_89

214. Inosine transport in via proton symport (periplasm)
   H+ [periplasm] + Inosine [periplasm] -> H+ [cytosol] + Inosine [cytosol]
   Genes: k141_187_7
   Rhea 29963, 29964; MetaNetX MNXR100850

215. Inosine transport out via proton antiport (perisplasm)
   H+ [periplasm] + Inosine [cytosol] -> H+ [cytosol] + Inosine [periplasm]
   Genes: k141_156_89

216. Melibiose transport in via symport (periplasm)
   H+ [periplasm] + Melibiose [periplasm] -> H+ [cytosol] + Melibiose [cytosol]
   Genes: k141_18_165
   MetaNetX MNXR138587

217. Melibiose transport in via antiport (periplasm)
   H+ [periplasm] + Melibiose [cytosol] -> H+ [cytosol] + Melibiose [periplasm]
   Genes: k141_171_20
   MetaNetX MNXR138588

218. Manganese transport in via permease (no H+)
   Manganese [cytosol] -> Manganese [periplasm]
   Genes: k141_92_113

219. Manganese (Mn+2) transport in via proton symport (periplasm)
   H+ [periplasm] + Manganese [periplasm] -> H+ [cytosol] + Manganese [cytosol]
   Genes: k141_160_238 or k141_171_164
   Rhea 29007, 29008; MetaNetX MNXR101681

220. Protoheme transport via ABC system  periplasm to cytosol
   ATP [cytosol] + H2O [cytosol] + Protoheme [periplasm] -> ADP [cytosol] + H+ [cytosol] + Protoheme [cytosol] + Phosphate [cytosol]
   Genes: k141_169_311 and k141_201_52

221. Protoheme transport via ABC system (periplasm), EC 3.6.3.41
   ATP [cytosol] + H2O [cytosol] + Protoheme [cytosol] -> ADP [cytosol] + H+ [cytosol] + Protoheme [periplasm] + Phosphate [cytosol]
   Genes: k141_214_82
   Rhea 19261, 19262; MetaNetX MNXR102624

222. Spermidine transport via ABC system (periplasm), EC 3.6.3.31
   ATP [cytosol] + H2O [cytosol] + Spermidine [periplasm] -> ADP [cytosol] + H+ [cytosol] + Phosphate [cytosol] + Spermidine [cytosol]
   Genes: k141_160_11 or (k141_160_11 and k141_160_12) or (k141_160_11 and k141_160_12 and k141_160_13)
   Rhea 29999, 30000; MetaNetX MNXR104494

223. Spermidine transport out via proton antiport (periplasm)
   H+ [periplasm] + Spermidine [cytosol] -> H+ [cytosol] + Spermidine [periplasm]
   Rhea 28735, 28736; MetaNetX MNXR104497

Subsystem: Transport, Inner Membrane